One subsystem of bin_024 (David-Lee86/min-com-choc), a genome-scale metabolic model of an organism or community that the file does not name: 4 reactions and 1 gene.

1. Aspartate--tRNA ligase
   tRNAAsn + L-aspartate + ATP -> an L-aspartyl-[tRNAAsn] + diphosphate + AMP  (cytosol)

2. RXN-20080
   ATP + an L-aspartyl-[tRNAAsn] -> ADP + a 4-phosphooxy-L-aspartyl-[tRNAAsn]  (cytosol)

3. RXN-20081
   a 4-phosphooxy-L-aspartyl-[tRNAAsn] + ammonia -> an L-asparaginyl-[tRNAAsn] + phosphate  (cytosol)

4. L-Glutamine amidohydrolase
   L-glutamine + H2O -> L-glutamate + ammonia + H+  (cytosol)
   Genes: bin_024_contig7_63615_64553_-

Subsystem: L-asparagine biosynthesis III (tRNA-dependent)